Mannose type O-glycan biosynthesis - Erythrobacter sp. JK5
KEGG pathway eryt00515
Organism: Erythrobacter sp. JK5 (Prokaryotes > Bacteria > Alphaproteobacteria > Erythrobacter)
Derived from the reference map by orthology, which does not show that the pathway is active here.
Class: Metabolism > Glycan biosynthesis and metabolism

Reactions
* Dolichyl phosphate D-mannose + [Protein]-L-serine => (Man)1 (Ser/Thr)1. Dolichyl phosphate D-mannose + [Protein]-L-serine <=> Dolichyl phosphate + G13027 (R07620, EC 2.4.1.109). Catalysed by dolichyl-phosphate-mannose-protein mannosyltransferase: KDC96_02745.
